Organism: Pseudomonas aeruginosa
Category: Metabolite Pathway / Metabolic
Propagated by homology from SMP0002085

Summary
(S)-lactaldehyde is derived from degradation of L-fucose and rhamnose. (S)-lactaldehyde is converted to lactic acid by lactaldehyde dehydrogenase with NAD as cofactor. L-lactate dehydrogenase dehydrogenates lactic acid to pyruvic acid for the pathway of glycolysis and pyruvate dehydrogenase.

Pathway: L-Lactaldehyde Degradation (Aerobic) (SMP0666881)